1-Acyl-sn-glycero-3-phosphoglycerol (N-C14:1) metabolism (SMP0701287)

Organism: Mitsuokella jalaludinii
Category: Metabolite Pathway / Metabolic
Propagated by homology from SMP0653498

Description
The metabolism of 1-Acyl-sn-glycero-3-phosphoethanolamine compounds represents a tightly coordinated sequence of biosynthetic and degradative processes that connect lipid metabolism with central carbon pathways such as glycolysis. The pathway typically begins with the formation of glycerol 3-phosphate, generated through the NADPH-dependent reduction of dihydroxyacetone phosphate (DHAP) by glycerol-3-phosphate dehydrogenase, linking the lipid pathway to glycolytic intermediates. This glycerol 3-phosphate then serves as a foundational scaffold for phospholipid biosynthesis. In the first acylation step, glycerol-3-phosphate acyltransferase transfers an acyl group from a corresponding acyl-CoA (such as lauroyl-, myristoyl-, or palmitoyl-CoA) to the sn-1 position, producing a lysophosphatidic acid (LysoPA) species. A second acyl chain, typically unsaturated, is added at the sn-2 position by 1-acylglycerol-3-phosphate O-acyltransferase, forming a fully acylated phosphatidic acid (PA). This PA is then activated by CDP-diglyceride synthetase using cytidine triphosphate (CTP) to yield CDP-diacylglycerol (CDP-DG), a key intermediate in the biosynthesis of phospholipids. Through the action of phosphatidylserine synthase, L-serine is incorporated to form phosphatidylserine (PS), which is subsequently decarboxylated by phosphatidylserine decarboxylase to produce phosphatidylethanolamine (PE). This PE can then undergo N-acylation of its ethanolamine headgroup, catalyzed by phospholipase A1, which transfers an additional acyl group (often saturated) from an acyl-CoA to form 1-Acyl-sn-glycero-3-phosphoethanolamine (N-acyl-PE). At this point, the N-acyl-PE molecule may function as a membrane-associated signaling or structural lipid. However, it can also be routed back into central metabolism. Glycerophosphoryl diester phosphodiesterase hydrolyzes the compound to yield 1-acyl-sn-glycerol 3-phosphate, ethanolamine, and a proton. The liberated ethanolamine is further catabolized by ethanolamine ammonia-lyase, which converts it into acetaldehyde and ammonia. Acetaldehyde is then oxidized by acetaldehyde dehydrogenase in the presence of NAD⁺ and Coenzyme A to form acetyl-CoA, a core metabolic intermediate that feeds directly into the TCA cycle or glycolysis via the acetyl-CoA.